A KEGG organism pathway
Organism: Clinocottus analis (woolly sculpin) (Eukaryotes > Animals > Fishes > other Teleostei) (part 1 of 2)
Projected from a reference pathway through KEGG orthologs, so not all of it need apply to this organism.

## Reaction sequence 1
1) Acetyl-[acyl-carrier protein] + Malonyl-[acyl-carrier protein] => Acetoacetyl-[acp]. Acetyl-[acyl-carrier protein] + Malonyl-[acyl-carrier protein] <=> Acetoacetyl-[acp] + CO2 + Acyl-carrier protein (R04355, EC 2.3.1.179, 2.3.1.85). Catalysed by fatty acid synthase, animal type: fasn (137789415); 3-oxoacyl-[acyl-carrier-protein] synthase II: oxsm (137784953).
2) Acetoacetyl-[acp] => (3R)-3-Hydroxybutanoyl-[acyl-carrier protein]. (3R)-3-Hydroxybutanoyl-[acyl-carrier protein] + NADP+ <=> Acetoacetyl-[acp] + NADPH + H+ (R04533, EC 2.3.1.85, 1.1.1.-). Catalysed by fatty acid synthase, animal type: fasn; carbonyl reductase 4 / 3-oxoacyl-[acyl-carrier protein] reductase beta subunit: cbr4 (137795356).
3) (3R)-3-Hydroxybutanoyl-[acyl-carrier protein] => But-2-enoyl-[acyl-carrier protein]. (3R)-3-Hydroxybutanoyl-[acyl-carrier protein] <=> But-2-enoyl-[acyl-carrier protein] + H2O (R04428, EC 2.3.1.85, 4.2.1.-). Catalysed by fatty acid synthase, animal type: fasn; 3-hydroxyacyl-thioester dehydratase, animal type: 137798870.
4) But-2-enoyl-[acyl-carrier protein] => Butyryl-[acp]. Butyryl-[acp] + NADP+ <=> But-2-enoyl-[acyl-carrier protein] + NADPH + H+ (R04430, EC 2.3.1.85, 1.3.1.-). Catalysed by fatty acid synthase, animal type: fasn; mitochondrial enoyl-[acyl-carrier protein] reductase / trans-2-enoyl-CoA reductase: mecr (137781096).
5) Butyryl-[acp] + Malonyl-[acyl-carrier protein] => 3-Oxohexanoyl-[acp]. Butyryl-[acp] + Malonyl-[acyl-carrier protein] <=> 3-Oxohexanoyl-[acp] + CO2 + Acyl-carrier protein (R04952, EC 2.3.1.179, 2.3.1.85). Catalysed by fatty acid synthase, animal type: fasn; 3-oxoacyl-[acyl-carrier-protein] synthase II: oxsm.
6) 3-Oxohexanoyl-[acp] => (3R)-3-Hydroxyhexanoyl-[acyl-carrier protein]. (3R)-3-Hydroxyhexanoyl-[acyl-carrier protein] + NADP+ <=> 3-Oxohexanoyl-[acp] + NADPH + H+ (R04953, EC 2.3.1.85, 1.1.1.-). Catalysed by fatty acid synthase, animal type: fasn; carbonyl reductase 4 / 3-oxoacyl-[acyl-carrier protein] reductase beta subunit: cbr4.
7) (3R)-3-Hydroxyhexanoyl-[acyl-carrier protein] => trans-Hex-2-enoyl-[acp]. (3R)-3-Hydroxyhexanoyl-[acyl-carrier protein] <=> trans-Hex-2-enoyl-[acp] + H2O (R04954, EC 2.3.1.85, 4.2.1.-). Catalysed by fatty acid synthase, animal type: fasn; 3-hydroxyacyl-thioester dehydratase, animal type: 137798870.
8) trans-Hex-2-enoyl-[acp] => Hexanoyl-[acp]. Hexanoyl-[acp] + NADP+ <=> trans-Hex-2-enoyl-[acp] + NADPH + H+ (R04956, EC 2.3.1.85, 1.3.1.-). Catalysed by fatty acid synthase, animal type: fasn; mitochondrial enoyl-[acyl-carrier protein] reductase / trans-2-enoyl-CoA reductase: mecr.
9) Hexanoyl-[acp] + Malonyl-[acyl-carrier protein] => 3-Oxooctanoyl-[acp]. Hexanoyl-[acp] + Malonyl-[acyl-carrier protein] <=> 3-Oxooctanoyl-[acp] + CO2 + Acyl-carrier protein (R04957, EC 2.3.1.179, 2.3.1.85). Catalysed by fatty acid synthase, animal type: fasn; 3-oxoacyl-[acyl-carrier-protein] synthase II: oxsm.
10) 3-Oxooctanoyl-[acp] => (3R)-3-Hydroxyoctanoyl-[acyl-carrier protein]. (3R)-3-Hydroxyoctanoyl-[acyl-carrier protein] + NADP+ <=> 3-Oxooctanoyl-[acp] + NADPH + H+ (R04536, EC 2.3.1.85, 1.1.1.-). Catalysed by fatty acid synthase, animal type: fasn; carbonyl reductase 4 / 3-oxoacyl-[acyl-carrier protein] reductase beta subunit: cbr4.
11) (3R)-3-Hydroxyoctanoyl-[acyl-carrier protein] => trans-Oct-2-enoyl-[acp]. (3R)-3-Hydroxyoctanoyl-[acyl-carrier protein] <=> trans-Oct-2-enoyl-[acp] + H2O (R04537, EC 2.3.1.85, 4.2.1.-). Catalysed by fatty acid synthase, animal type: fasn; 3-hydroxyacyl-thioester dehydratase, animal type: 137798870.
12) trans-Oct-2-enoyl-[acp] => Octanoyl-[acp]. Octanoyl-[acp] + NADP+ <=> trans-Oct-2-enoyl-[acp] + NADPH + H+ (R04959, EC 2.3.1.85, 1.3.1.-). Catalysed by fatty acid synthase, animal type: fasn; mitochondrial enoyl-[acyl-carrier protein] reductase / trans-2-enoyl-CoA reductase: mecr.
13) Octanoyl-[acp] + Malonyl-[acyl-carrier protein] => 3-Oxodecanoyl-[acp]. Octanoyl-[acp] + Malonyl-[acyl-carrier protein] <=> 3-Oxodecanoyl-[acp] + CO2 + Acyl-carrier protein (R04960, EC 2.3.1.179, 2.3.1.85). Catalysed by fatty acid synthase, animal type: fasn; 3-oxoacyl-[acyl-carrier-protein] synthase II: oxsm.
14) 3-Oxodecanoyl-[acp] => (3R)-3-Hydroxydecanoyl-[acyl-carrier protein]. (3R)-3-Hydroxydecanoyl-[acyl-carrier protein] + NADP+ <=> 3-Oxodecanoyl-[acp] + NADPH (R04534, EC 2.3.1.85, 1.1.1.-). Catalysed by fatty acid synthase, animal type: fasn; carbonyl reductase 4 / 3-oxoacyl-[acyl-carrier protein] reductase beta subunit: cbr4.
15) (3R)-3-Hydroxydecanoyl-[acyl-carrier protein] => trans-Dec-2-enoyl-[acp]. (3R)-3-Hydroxydecanoyl-[acyl-carrier protein] <=> trans-Dec-2-enoyl-[acp] + H2O (R04535, EC 2.3.1.85, 4.2.1.-). Catalysed by fatty acid synthase, animal type: fasn; 3-hydroxyacyl-thioester dehydratase, animal type: 137798870.
16) trans-Dec-2-enoyl-[acp] => Decanoyl-[acp]. Decanoyl-[acp] + NADP+ <=> trans-Dec-2-enoyl-[acp] + NADPH + H+ (R04962, EC 2.3.1.85, 1.3.1.-). Catalysed by fatty acid synthase, animal type: fasn; mitochondrial enoyl-[acyl-carrier protein] reductase / trans-2-enoyl-CoA reductase: mecr.
17) Decanoyl-[acp] + Malonyl-[acyl-carrier protein] => 3-Oxododecanoyl-[acp]. Decanoyl-[acp] + Malonyl-[acyl-carrier protein] <=> 3-Oxododecanoyl-[acp] + CO2 + Acyl-carrier protein (R04963, EC 2.3.1.179, 2.3.1.85). Catalysed by fatty acid synthase, animal type: fasn; 3-oxoacyl-[acyl-carrier-protein] synthase II: oxsm.
18) 3-Oxododecanoyl-[acp] => (3R)-3-Hydroxydodecanoyl-[acyl-carrier protein]. (3R)-3-Hydroxydodecanoyl-[acyl-carrier protein] + NADP+ <=> 3-Oxododecanoyl-[acp] + NADPH + H+ (R04964, EC 2.3.1.85, 1.1.1.-). Catalysed by fatty acid synthase, animal type: fasn; carbonyl reductase 4 / 3-oxoacyl-[acyl-carrier protein] reductase beta subunit: cbr4.
19) (3R)-3-Hydroxydodecanoyl-[acyl-carrier protein] => trans-Dodec-2-enoyl-[acp]. (3R)-3-Hydroxydodecanoyl-[acyl-carrier protein] <=> trans-Dodec-2-enoyl-[acp] + H2O (R04965, EC 2.3.1.85, 4.2.1.-). Catalysed by fatty acid synthase, animal type: fasn; 3-hydroxyacyl-thioester dehydratase, animal type: 137798870.
20) trans-Dodec-2-enoyl-[acp] => Dodecanoyl-[acyl-carrier protein]. Dodecanoyl-[acyl-carrier protein] + NADP+ <=> trans-Dodec-2-enoyl-[acp] + NADPH + H+ (R04725, EC 2.3.1.85, 1.3.1.-). Catalysed by fatty acid synthase, animal type: fasn; mitochondrial enoyl-[acyl-carrier protein] reductase / trans-2-enoyl-CoA reductase: mecr.
21) Dodecanoyl-[acyl-carrier protein] + Malonyl-[acyl-carrier protein] => 3-Oxotetradecanoyl-[acp]. Dodecanoyl-[acyl-carrier protein] + Malonyl-[acyl-carrier protein] <=> 3-Oxotetradecanoyl-[acp] + CO2 + Acyl-carrier protein (R04726, EC 2.3.1.179, 2.3.1.85). Catalysed by fatty acid synthase, animal type: fasn; 3-oxoacyl-[acyl-carrier-protein] synthase II: oxsm.
22) 3-Oxotetradecanoyl-[acp] => (3R)-3-Hydroxytetradecanoyl-[acyl-carrier protein]. (3R)-3-Hydroxytetradecanoyl-[acyl-carrier protein] + NADP+ <=> 3-Oxotetradecanoyl-[acp] + NADPH + H+ (R04566, EC 2.3.1.85, 1.1.1.-). Catalysed by fatty acid synthase, animal type: fasn; carbonyl reductase 4 / 3-oxoacyl-[acyl-carrier protein] reductase beta subunit: cbr4.
23) (3R)-3-Hydroxytetradecanoyl-[acyl-carrier protein] => trans-Tetradec-2-enoyl-[acp]. (3R)-3-Hydroxytetradecanoyl-[acyl-carrier protein] <=> trans-Tetradec-2-enoyl-[acp] + H2O (R04568, EC 2.3.1.85, 4.2.1.-). Catalysed by fatty acid synthase, animal type: fasn; 3-hydroxyacyl-thioester dehydratase, animal type: 137798870.
24) trans-Tetradec-2-enoyl-[acp] => Tetradecanoyl-[acp]. Tetradecanoyl-[acp] + NADP+ <=> trans-Tetradec-2-enoyl-[acp] + NADPH + H+ (R04967, EC 2.3.1.85, 1.3.1.-). Catalysed by fatty acid synthase, animal type: fasn; mitochondrial enoyl-[acyl-carrier protein] reductase / trans-2-enoyl-CoA reductase: mecr.
25) Tetradecanoyl-[acp] + Malonyl-[acyl-carrier protein] => 3-Oxohexadecanoyl-[acp]. Tetradecanoyl-[acp] + Malonyl-[acyl-carrier protein] <=> 3-Oxohexadecanoyl-[acp] + CO2 + Acyl-carrier protein (R04968, EC 2.3.1.179, 2.3.1.85). Catalysed by fatty acid synthase, animal type: fasn; 3-oxoacyl-[acyl-carrier-protein] synthase II: oxsm.
26) 3-Oxohexadecanoyl-[acp] => (3R)-3-Hydroxypalmitoyl-[acyl-carrier protein]. (3R)-3-Hydroxypalmitoyl-[acyl-carrier protein] + NADP+ <=> 3-Oxohexadecanoyl-[acp] + NADPH + H+ (R04543, EC 2.3.1.85, 1.1.1.-). Catalysed by fatty acid synthase, animal type: fasn; carbonyl reductase 4 / 3-oxoacyl-[acyl-carrier protein] reductase beta subunit: cbr4.
27) (3R)-3-Hydroxypalmitoyl-[acyl-carrier protein] => trans-Hexadec-2-enoyl-[acp]. (3R)-3-Hydroxypalmitoyl-[acyl-carrier protein] <=> trans-Hexadec-2-enoyl-[acp] + H2O (R04544, EC 2.3.1.85, 4.2.1.-). Catalysed by fatty acid synthase, animal type: fasn; 3-hydroxyacyl-thioester dehydratase, animal type: 137798870.
28) trans-Hexadec-2-enoyl-[acp] => Hexadecanoyl-[acp]. Hexadecanoyl-[acp] + NADP+ <=> trans-Hexadec-2-enoyl-[acp] + NADPH + H+ (R04970, EC 2.3.1.85, 1.3.1.-). Catalysed by fatty acid synthase, animal type: fasn; mitochondrial enoyl-[acyl-carrier protein] reductase / trans-2-enoyl-CoA reductase: mecr.

## Reaction sequence 2
1) Palmitoyl-CoA => trans-Hexadec-2-enoyl-CoA. Palmitoyl-CoA + FAD <=> trans-Hexadec-2-enoyl-CoA + FADH2 (R01279, EC 1.3.3.6, 1.3.8.7, 1.3.8.8, 1.3.8.9). Catalysed by acyl-CoA oxidase: acox3 (137792149), acox1 (137795058); acyl-CoA dehydrogenase: acadm (137780741); long-chain-acyl-CoA dehydrogenase: acadl (137794142); very long chain acyl-CoA dehydrogenase: acadvl (137792323).
2) trans-Hexadec-2-enoyl-CoA <=> (S)-3-Hydroxyhexadecanoyl-CoA. (S)-3-Hydroxyhexadecanoyl-CoA <=> trans-Hexadec-2-enoyl-CoA + H2O (R04738, EC 4.2.1.17). Catalysed by enoyl-CoA hydratase: echs1 (137780302); enoyl-CoA hydratase / 3-hydroxyacyl-CoA dehydrogenase / 3,2-trans-enoyl-CoA isomerase: ehhadh (137782971); enoyl-CoA hydratase / long-chain 3-hydroxyacyl-CoA dehydrogenase: hadhab (137788081).
3) (S)-3-Hydroxyhexadecanoyl-CoA <=> 3-Oxopalmitoyl-CoA. (S)-3-Hydroxyhexadecanoyl-CoA + NAD+ <=> 3-Oxopalmitoyl-CoA + NADH + H+ (R04737, EC 1.1.1.211, 1.1.1.35). Catalysed by 3-hydroxyacyl-CoA dehydrogenase: hadh (137793026); enoyl-CoA hydratase / 3-hydroxyacyl-CoA dehydrogenase / 3,2-trans-enoyl-CoA isomerase: ehhadh; enoyl-CoA hydratase / long-chain 3-hydroxyacyl-CoA dehydrogenase: hadhab.
4) 3-Oxopalmitoyl-CoA <=> Tetradecanoyl-CoA + Acetyl-CoA. Tetradecanoyl-CoA + Acetyl-CoA <=> CoA + 3-Oxopalmitoyl-CoA (R03991, EC 2.3.1.16). Catalysed by acetyl-CoA acyltransferase 2: acaa2 (137779004); acetyl-CoA acyltransferase: hadhb (137785576); acetyl-CoA acyltransferase 1: acaa1 (137798740).
5) Tetradecanoyl-CoA => trans-Tetradec-2-enoyl-CoA. Tetradecanoyl-CoA + FAD <=> trans-Tetradec-2-enoyl-CoA + FADH2 (R03990, EC 1.3.3.6, 1.3.8.7, 1.3.8.8, 1.3.8.9). Catalysed by acyl-CoA oxidase: acox3, acox1; acyl-CoA dehydrogenase: acadm; long-chain-acyl-CoA dehydrogenase: acadl; very long chain acyl-CoA dehydrogenase: acadvl.
6) trans-Tetradec-2-enoyl-CoA <=> (S)-3-Hydroxytetradecanoyl-CoA. (S)-3-Hydroxytetradecanoyl-CoA <=> trans-Tetradec-2-enoyl-CoA + H2O (R04740, EC 4.2.1.17). Catalysed by enoyl-CoA hydratase: echs1; enoyl-CoA hydratase / 3-hydroxyacyl-CoA dehydrogenase / 3,2-trans-enoyl-CoA isomerase: ehhadh; enoyl-CoA hydratase / long-chain 3-hydroxyacyl-CoA dehydrogenase: hadhab.
7) (S)-3-Hydroxytetradecanoyl-CoA <=> 3-Oxotetradecanoyl-CoA. (S)-3-Hydroxytetradecanoyl-CoA + NAD+ <=> 3-Oxotetradecanoyl-CoA + NADH (R04739, EC 1.1.1.211, 1.1.1.35). Catalysed by 3-hydroxyacyl-CoA dehydrogenase: hadh; enoyl-CoA hydratase / 3-hydroxyacyl-CoA dehydrogenase / 3,2-trans-enoyl-CoA isomerase: ehhadh; enoyl-CoA hydratase / long-chain 3-hydroxyacyl-CoA dehydrogenase: hadhab.
8) 3-Oxotetradecanoyl-CoA <=> Lauroyl-CoA + Acetyl-CoA. Lauroyl-CoA + Acetyl-CoA <=> CoA + 3-Oxotetradecanoyl-CoA (R03858, EC 2.3.1.16). Catalysed by acetyl-CoA acyltransferase 2: acaa2; acetyl-CoA acyltransferase: hadhb; acetyl-CoA acyltransferase 1: acaa1.
9) Lauroyl-CoA => 2-trans-Dodecenoyl-CoA. Lauroyl-CoA + FAD <=> 2-trans-Dodecenoyl-CoA + FADH2 (R03857, EC 1.3.3.6, 1.3.8.7, 1.3.8.8). Catalysed by acyl-CoA oxidase: acox3, acox1; acyl-CoA dehydrogenase: acadm; long-chain-acyl-CoA dehydrogenase: acadl.
10) 2-trans-Dodecenoyl-CoA <=> (S)-3-Hydroxydodecanoyl-CoA. (S)-3-Hydroxydodecanoyl-CoA <=> 2-trans-Dodecenoyl-CoA + H2O (R04170, EC 4.2.1.17). Catalysed by enoyl-CoA hydratase: echs1; enoyl-CoA hydratase / 3-hydroxyacyl-CoA dehydrogenase / 3,2-trans-enoyl-CoA isomerase: ehhadh; enoyl-CoA hydratase / long-chain 3-hydroxyacyl-CoA dehydrogenase: hadhab.
11) (S)-3-Hydroxydodecanoyl-CoA <=> 3-Oxododecanoyl-CoA. (S)-3-Hydroxydodecanoyl-CoA + NAD+ <=> 3-Oxododecanoyl-CoA + NADH + H+ (R04741, EC 1.1.1.211, 1.1.1.35). Catalysed by 3-hydroxyacyl-CoA dehydrogenase: hadh; enoyl-CoA hydratase / 3-hydroxyacyl-CoA dehydrogenase / 3,2-trans-enoyl-CoA isomerase: ehhadh; enoyl-CoA hydratase / long-chain 3-hydroxyacyl-CoA dehydrogenase: hadhab.
12) 3-Oxododecanoyl-CoA <=> Decanoyl-CoA + Acetyl-CoA. Decanoyl-CoA + Acetyl-CoA <=> CoA + 3-Oxododecanoyl-CoA (R04742, EC 2.3.1.16). Catalysed by acetyl-CoA acyltransferase 2: acaa2; acetyl-CoA acyltransferase: hadhb; acetyl-CoA acyltransferase 1: acaa1.
13) Decanoyl-CoA => trans-Dec-2-enoyl-CoA. Decanoyl-CoA + FAD <=> trans-Dec-2-enoyl-CoA + FADH2 (R04754, EC 1.3.3.6, 1.3.8.7, 1.3.8.8). Catalysed by acyl-CoA oxidase: acox3, acox1; acyl-CoA dehydrogenase: acadm; long-chain-acyl-CoA dehydrogenase: acadl.
14) trans-Dec-2-enoyl-CoA <=> (S)-Hydroxydecanoyl-CoA. (S)-Hydroxydecanoyl-CoA <=> trans-Dec-2-enoyl-CoA + H2O (R04744, EC 4.2.1.17). Catalysed by enoyl-CoA hydratase: echs1; enoyl-CoA hydratase / 3-hydroxyacyl-CoA dehydrogenase / 3,2-trans-enoyl-CoA isomerase: ehhadh; enoyl-CoA hydratase / long-chain 3-hydroxyacyl-CoA dehydrogenase: hadhab.
15) (S)-Hydroxydecanoyl-CoA <=> 3-Oxodecanoyl-CoA. (S)-Hydroxydecanoyl-CoA + NAD+ <=> 3-Oxodecanoyl-CoA + NADH + H+ (R04743, EC 1.1.1.211, 1.1.1.35). Catalysed by 3-hydroxyacyl-CoA dehydrogenase: hadh; enoyl-CoA hydratase / 3-hydroxyacyl-CoA dehydrogenase / 3,2-trans-enoyl-CoA isomerase: ehhadh; enoyl-CoA hydratase / long-chain 3-hydroxyacyl-CoA dehydrogenase: hadhab.
16) 3-Oxodecanoyl-CoA <=> Octanoyl-CoA + Acetyl-CoA. Octanoyl-CoA + Acetyl-CoA <=> CoA + 3-Oxodecanoyl-CoA (R03778, EC 2.3.1.16). Catalysed by acetyl-CoA acyltransferase 2: acaa2; acetyl-CoA acyltransferase: hadhb; acetyl-CoA acyltransferase 1: acaa1.
17) Octanoyl-CoA => trans-Oct-2-enoyl-CoA. Octanoyl-CoA + FAD <=> trans-Oct-2-enoyl-CoA + FADH2 (R03777, EC 1.3.3.6, 1.3.8.7, 1.3.8.8). Catalysed by acyl-CoA oxidase: acox3, acox1; acyl-CoA dehydrogenase: acadm; long-chain-acyl-CoA dehydrogenase: acadl.
18) trans-Oct-2-enoyl-CoA <=> (S)-3-Hydroxyoctanoyl-CoA. (S)-3-Hydroxyoctanoyl-CoA <=> trans-Oct-2-enoyl-CoA + H2O (R04746, EC 4.2.1.17). Catalysed by enoyl-CoA hydratase: echs1; enoyl-CoA hydratase / 3-hydroxyacyl-CoA dehydrogenase / 3,2-trans-enoyl-CoA isomerase: ehhadh; enoyl-CoA hydratase / long-chain 3-hydroxyacyl-CoA dehydrogenase: hadhab.
19) (S)-3-Hydroxyoctanoyl-CoA <=> 3-Oxooctanoyl-CoA. (S)-3-Hydroxyoctanoyl-CoA + NAD+ <=> 3-Oxooctanoyl-CoA + NADH + H+ (R04745, EC 1.1.1.211, 1.1.1.35). Catalysed by 3-hydroxyacyl-CoA dehydrogenase: hadh; enoyl-CoA hydratase / 3-hydroxyacyl-CoA dehydrogenase / 3,2-trans-enoyl-CoA isomerase: ehhadh; enoyl-CoA hydratase / long-chain 3-hydroxyacyl-CoA dehydrogenase: hadhab.
20) 3-Oxooctanoyl-CoA <=> Hexanoyl-CoA + Acetyl-CoA. Hexanoyl-CoA + Acetyl-CoA <=> CoA + 3-Oxooctanoyl-CoA (R04747, EC 2.3.1.16). Catalysed by acetyl-CoA acyltransferase 2: acaa2; acetyl-CoA acyltransferase: hadhb; acetyl-CoA acyltransferase 1: acaa1.
21) Hexanoyl-CoA => trans-Hex-2-enoyl-CoA. Hexanoyl-CoA + FAD <=> trans-Hex-2-enoyl-CoA + FADH2 (R04751, EC 1.3.3.6, 1.3.8.1, 1.3.8.5, 1.3.8.7, 1.3.8.8). Catalysed by acyl-CoA oxidase: acox3, acox1; butyryl-CoA dehydrogenase: acads (137783896); acyl-CoA dehydrogenase: acadm; long-chain-acyl-CoA dehydrogenase: acadl; short-chain 2-methylacyl-CoA dehydrogenase: acadsb (137789642).
22) trans-Hex-2-enoyl-CoA <=> (S)-Hydroxyhexanoyl-CoA. (S)-Hydroxyhexanoyl-CoA <=> trans-Hex-2-enoyl-CoA + H2O (R04749, EC 4.2.1.17). Catalysed by enoyl-CoA hydratase: echs1; enoyl-CoA hydratase / 3-hydroxyacyl-CoA dehydrogenase / 3,2-trans-enoyl-CoA isomerase: ehhadh; enoyl-CoA hydratase / long-chain 3-hydroxyacyl-CoA dehydrogenase: hadhab.
23) (S)-Hydroxyhexanoyl-CoA <=> 3-Oxohexanoyl-CoA. (S)-Hydroxyhexanoyl-CoA + NAD+ <=> 3-Oxohexanoyl-CoA + NADH + H+ (R04748, EC 1.1.1.211, 1.1.1.35). Catalysed by 3-hydroxyacyl-CoA dehydrogenase: hadh; enoyl-CoA hydratase / 3-hydroxyacyl-CoA dehydrogenase / 3,2-trans-enoyl-CoA isomerase: ehhadh; enoyl-CoA hydratase / long-chain 3-hydroxyacyl-CoA dehydrogenase: hadhab.

Name of this pathway: Fatty acid metabolism - Clinocottus analis (woolly sculpin)
KEGG pathway cana01212
Class: Pathway map
